One subsystem of AGORA2 Cutibacterium acnes SK182, a genome-scale metabolic model of Cutibacterium acnes SK182, version 2.01: 6 reactions and 5 genes.

1. 2-Hydroxy-3-oxoadipate glyoxylate-lyase (carboxylating)
   2-Hydroxy-3-oxoadipate + Carbon dioxide <-> 2-Oxoglutarate + glyoxylate + proton  (cytosol)
   Genes: HMPREF9205_RS08585

2. Glyoxylate Oxidase
   glyoxylate + Water + Nicotinamide adenine dinucleotide -> 2 proton + Nicotinamide adenine dinucleotide - reduced + oxalate(2-)  (cytosol)
   Genes: WP_002516030.1

3. Glycerate Kinase, EC 2.7.1.165, 2.7.1.31
   ATP + D-glycerate -> D-Glycerate 2-phosphate + ADP + proton  (cytosol)
   Genes: HMPREF9205_RS0110910 or WP_002520548.1

4. Ketohexokinase (D-Xylulose), EC 2.7.1.5
   ATP + D-xylulose -> ADP + proton + D-Xylulose 1-phosphate  (cytosol)

5. D-Fructose 1-Phosphate D-Glyceraldehyde-3-Phosphate-Lyase, EC 4.1.2.19
   D-Xylulose 1-phosphate <-> Dihydroxyacetone phosphate + glycolaldehyde  (cytosol)

6. Phosphoglycolate Phosphatase, EC 3.1.3.18
   2-phosphonatoglycolate(3-) + Water -> glycolate + hydrogenphosphate  (cytosol)
   Genes: HMPREF9205_RS02830

Genes: HMPREF9205_RS08585, WP_002516030.1, HMPREF9205_RS0110910, WP_002520548.1, HMPREF9205_RS02830

Subsystem: Glyoxylate and dicarboxylate metabolism